Selenoamino acid metabolism in Bacillus cereus VDM053
Subsystem of AGORA2 Bacillus cereus VDM053, a genome-scale metabolic model of Bacillus cereus VDM053, version 2.01. It holds 4 reactions and 22 genes.

- H2O + selenomethionine <-> 2-Oxobutanoate + Methaneselenol + Ammonium in the cytosol. Cystathionine Gamma-Lyase (EC 4.4.1.1), encoded by 1053249.3.4705.peg.
- H2O + Se-Adenosylselenohomocysteine -> Adenosine + Selenohomocysteine in the cytosol. Se-Adenosylselenohomocysteine Hydrolase (EC 3.3.1.1), encoded by IKQ_RS09190 or WP_000844904.1 or WP_016130255.1 or IKQ_RS01215 or WP_000806342.1 or IKQ_RS15830 or WP_000798735.1 or IKQ_RS15835 or WP_016129374.1 or WP_000709523.1 or IKQ_RS28500 or WP_000816790.1 or WP_000934364.1 or IKQ_RS22590.
- Selenohomocysteine + L-serine -> H2O + Selenocystathionine in the cytosol. Selanocystathionine Beta-Synthase (EC 4.2.1.22), encoded by IKQ_RS23130.
- Selenophosphate + L-Seryl-tRNA(Sec) -> H+ + phosphate + L-Selenocysteinyl-tRNA(Sec) in the cytosol. selenocysteine synthase (EC 2.9.1.1), encoded by IKQ_RS28585 or WP_033670450.1 or WP_000975493.1 or WP_000976871.1 or IKQ_RS19215 or WP_016130735.1.

Genes: 1053249.3.4705.peg, IKQ_RS09190, WP_000844904.1, WP_016130255.1, IKQ_RS01215, WP_000806342.1, IKQ_RS15830, WP_000798735.1, IKQ_RS15835, WP_016129374.1, WP_000709523.1, IKQ_RS28500, WP_000816790.1, WP_000934364.1, IKQ_RS22590, IKQ_RS28585, WP_033670450.1, WP_000975493.1, WP_000976871.1, IKQ_RS19215, WP_016130735.1, IKQ_RS23130